# Base excision repair - Bordetella pertussis Tohama I
KEGG pathway bpe03410
Organism: Bordetella pertussis Tohama I (Prokaryotes > Bacteria > Betaproteobacteria > Bordetella)
Genes are placed on KEGG's reference pathway by orthology. The organism may not use every step.
Class: Genetic Information Processing > Replication and repair

Base excision repair (BER) is the predominant DNA damage repair pathway for the processing of small base lesions, derived from oxidation and alkylation damages. BER is normally defined as DNA repair initiated by lesion-specific DNA glycosylases and completed by either of the two sub-pathways: short-patch BER where only one nucleotide is replaced and long-patch BER where 2-13 nucleotides are replaced. Each sub-pathway of BER relies on the formation of protein complexes that assemble at the site of the DNA lesion and facilitate repair in a coordinated fashion. This process of complex formation appears to provide an increase in specificity and efficiency to the BER pathway, thereby facilitating the maintenance of genome integrity by preventing the accumulation of highly toxic repair intermediates.

Genes
* nth (BP3578): endonuclease III [K10773; EC 3.2.2.-, 4.2.99.18]
* ung (BP3056): uracil-DNA glycosylase [K03648; EC 3.2.2.27]
* mutY (BP3836): putative A/G-specific adenine glycosylase [K03575; EC 3.2.2.31]
* BP2343: putative methypurine-DNA glycosylase [K03652; EC 3.2.2.21]
* mutM (BP3129): formamidopyrimidine-DNA glycosylase [K10563; EC 3.2.2.23, 4.2.99.18]
* BP1909: DNA-3-methyladenine glycosylase [K01247; EC 3.2.2.21]
* BP2838: putative hydrolase [K01246; EC 3.2.2.20]
* BP3556: bacteriophage-related DNA polymerase [K21929; EC 3.2.2.27]
* BP0369: putative endonuclease [K01142; EC 3.1.11.2]
* BP2110: putative exodeoxyribonuclease III [K01142; EC 3.1.11.2]
* polA (BP1254): DNA polymerase I [K02335; EC 2.7.7.7]
* recJ (BP1105): single-stranded-DNA-specific exonuclease [K07462; EC 3.1.-.-]
* ligA (BP3560): DNA ligase [K01972; EC 6.5.1.2]
